Naphthalene degradation in Lactiplantibacillus plantarum subsp. plantarum ATCC 14917 = JCM 1149 = CGMCC 1.2437
Subsystem of Lactobacillus plantarum subsp. plantarum ATCC 14917 (Tjmoutinho/Lactobacillus), a genome-scale metabolic model of Lactiplantibacillus plantarum subsp. plantarum ATCC 14917 = JCM 1149 = CGMCC 1.2437. It holds 7 reactions and 6 genes.
The model file names no subsystems; reactions are grouped by the subsystem or pathway that their identifiers have in BiGG, VMH, KEGG or MetaCyc, so a group may be only a fragment of its pathway.

1. rxn04723, EC 1.2.1.-
   H2O + NAD + 3-Methylsalicylaldehyde <=> NADH + 2 H+ + 3-Methylsalicylate  (cytosol)
   Genes: 525338_._3_._peg_._959

2. (2-naphthyl)methanol:NAD+ oxidoreductase, EC 1.1.1.1
   NAD + (2-Naphthyl)methanol <=> NADH + H+ + 2-Naphthaldehyde  (cytosol)
   Genes: 525338_._3_._peg_._2387 or 525338_._3_._peg_._245 or 525338_._3_._peg_._2780 or 525338_._3_._peg_._2932 or 525338_._3_._peg_._676

3. rxn04737, EC 1.2.1.-
   H2O + NAD + 2-Naphthaldehyde <=> NADH + 2 H+ + 2-Naphthoic acid  (cytosol)
   Genes: 525338_._3_._peg_._959

4. salicylaldehyde:NAD+ oxidoreductase, EC 1.2.1.-, 1.2.1.65
   H2O + NAD + Salicylaldehyde <=> NADH + 2 H+ + SALC  (cytosol)
   Genes: 525338_._3_._peg_._959

5. 1-hydroxymethylnaphthalene:NAD+ oxidoreductase, EC 1.1.1.1
   NAD + 1-Naphthalenemethanol <=> NADH + H+ + 1-Naphthaldehyde  (cytosol)
   Genes: 525338_._3_._peg_._2387 or 525338_._3_._peg_._245 or 525338_._3_._peg_._2780 or 525338_._3_._peg_._2932 or 525338_._3_._peg_._676

6. rxn04727, EC 1.2.1.-
   H2O + NAD + 1-Naphthaldehyde <=> NADH + 2 H+ + 1-Naphthoic acid  (cytosol)
   Genes: 525338_._3_._peg_._959

7. rxn04744, EC 1.2.1.-
   H2O + NAD + 4-Hydroxymethylsalicylaldehyde <=> NADH + 2 H+ + 4-Hydroxymethylsalicylate  (cytosol)
   Genes: 525338_._3_._peg_._959